# De Novo Triacylglycerol Biosynthesis TG(21:0/a-17:0/i-15:0) (SMP0109646, PW110689)

Organism: Bos taurus
Category: Metabolic

## Description
A triglyceride (TG, triacylglycerol, TAG, or triacylglyceride) is an ester derived from glycerol and three fatty acids. Triglycerides are the main constituents of body fat in humans and other animals, as well as vegetable fat. They are also present in the blood to enable the bidirectional transference of adipose fat and blood glucose from the liver, and are a major component of human skin oils (Wikipedia). De novo biosynthesis of triglycerides is also known as the phosphatidic acid pathway, and it is mainly associated with the liver and adipose tissue. All membrane-localized enzymes are coloured dark green in the image. First, dihydroxyacetone phosphate (or glycerone phosphate) from glycolysis is used by the cytosolic enzyme glycerol-3-phosphate dehydrogenase [NAD(+)] to synthesize sn-glycerol 3-phosphate. Second, the mitochondrial outer membrane enzyme glycerol-3-phosphate acyltransferase esterifies an acyl-group to the sn-1 position of sn-glycerol 3-phosphate to form 1-acyl-sn-glycerol 3-phosphate (lysophosphatidic acid or LPA). The next three steps are localized to the endoplasmic reticulum membrane. The enzyme 1-acyl-sn-glycerol-3-phosphate acyltransferase converts LPA into phosphatidic acid (1,2-diacyl-sn-glycerol 3-phosphate) by esterifying an acyl-group to the sn-2 position of the glycerol backbone. Next, magnesium-dependent phosphatidate phosphatase catalyzes the conversion of phosphatidic acid into diacylglycerol. Last, the enzyme diacylglycerol O-acyltransferase synthesizes triacylglycerol from diacylglycerol and a fatty acyl-CoA.

## Steps
1. NADH + Dihydroxyacetone phosphate + Hydrogen Ion => NAD + Glycerol 3-phosphate; catalyst: Glycerol-3-phosphate dehydrogenase [NAD(+)], cytoplasmic (GPD1)
2. Heneicosanoyl-CoA + Glycerol 3-phosphate => Coenzyme A + LPA(21:0/0:0); catalyst: Dihydroxyacetone phosphate acyltransferase (GNPAT)
3. Transport: LPA(21:0/0:0) [Mitochondrial Outer Membrane] => LPA(21:0/0:0) [Endoplasmic Reticulum Membrane]
4. Anteisoheptadecanoyl-CoA + LPA(21:0/0:0) => Coenzyme A + PA(21:0/a-17:0); catalyst: 1-acyl-sn-glycerol-3-phosphate acyltransferase alpha (AGPAT1)
5. Water + PA(21:0/a-17:0) => DG(21:0/a-17:0/0:0) + Phosphate; catalyst: Lipin 1 (LPIN1)
6. Isopentadecanoyl-CoA + DG(21:0/a-17:0/0:0) => Coenzyme A + TG(21:0/a-17:0/i-15:0); catalyst: Diacylglycerol O-acyltransferase 1 (DGAT1)

## Linked pathways
Glycolysis via Dihydroxyacetone phosphate

## Proteins
Glycerol-3-phosphate dehydrogenase [NAD(+)], cytoplasmic (GPD1, Q5EA88); Dihydroxyacetone phosphate acyltransferase (GNPAT, A4IF87); Lipin 1 (LPIN1, E1BPE8); Diacylglycerol O-acyltransferase 1 (DGAT1, Q8MK44); 1-acyl-sn-glycerol-3-phosphate acyltransferase alpha (AGPAT1, Q95JH2)

## Metabolites
Anteisoheptadecanoyl-CoA; Coenzyme A; DG(21:0/a-17:0/0:0); Dihydroxyacetone phosphate; Glycerol 3-phosphate; Heneicosanoyl-CoA; Hydrogen Ion; Isopentadecanoyl-CoA; LPA(21:0/0:0); NAD; NADH; PA(21:0/a-17:0); Phosphate; TG(21:0/a-17:0/i-15:0); Water